Cardiolipin Biosynthesis CL(i-13:0/18:2(9Z,11Z)/i-20:0/22:0) (SMP0702684)

Organism: Rattus norvegicus
Category: Metabolite Pathway / Metabolic
Propagated by homology from SMP0242226

Summary:
Cardiolipin (CL) is an important component of the inner mitochondrial membrane where it constitutes about 20% of the total lipid composition. It is essential for the optimal function of numerous enzymes that are involved in mitochondrial energy metabolism (Wikipedia). Cardiolipin biosynthesis occurs mainly in the mitochondria, but there also exists an alternative synthesis route for CDP-diacylglycerol that takes place in the endoplasmic reticulum. This second route may supplement this pathway. All membrane-localized enzymes are coloured dark green in the image. First, dihydroxyacetone phosphate (or glycerone phosphate) from glycolysis is used by the cytosolic enzyme glycerol-3-phosphate dehydrogenase [NAD(+)] to synthesize sn-glycerol 3-phosphate. Second, the mitochondrial outer membrane enzyme glycerol-3-phosphate acyltransferase esterifies an acyl-group to the sn-1 position of sn-glycerol 3-phosphate to form 1-acyl-sn-glycerol 3-phosphate (lysophosphatidic acid or LPA). Third, the enzyme 1-acyl-sn-glycerol-3-phosphate acyltransferase converts LPA into phosphatidic acid (PA or 1,2-diacyl-sn-glycerol 3-phosphate) by esterifying an acyl-group to the sn-2 position of the glycerol backbone. PA is then transferred to the inner mitochondrial membrane to continue cardiolipin synthesis. Fourth, magnesium-dependent phosphatidate cytidylyltransferase catalyzes the conversion of PA into CDP-diacylglycerol. Fifth, CDP-diacylglycerol--glycerol-3-phosphate 3-phosphatidyltransferase synthesizes phosphatidylglycerophosphate (PGP). Sixth, phosphatidylglycerophosphatase and protein-tyrosine phosphatase dephosphorylates PGP to form phosphatidylglycerol (PG). Last, cardiolipin synthase catalyzes the synthesis of cardiolipin by transferring a phosphatidyl group from a second CDP-diacylglycerol to PG. It requires a divalent metal cation cofactor.

References:
PMID 15057822, PMID 22673903, PMID 15489334, PMID 15632090